Genome-scale model of Yarrowia lipolytica (Halion1/dFBA-Y.lipo): Propanoate metabolism
Organism: Yarrowia lipolytica CLIB122
3 reactions and 5 genes.

reaction | equation | compartment | EC | gene rule | PMID
28: 2-methylcitrate synthase | H2O_H2O + oxaloacetate_C4H4O5 + propionyl-CoA_C24H36N7O17P3S -> H+_p+1 + coenzyme A_C21H36N7O16P3S + 2-methylcitrate_C7H7O7 | mitochondrion | 2.3.3.5 | YALI0E00638g or YALI0E02684g | -
117: aconitase | 2-methylcitrate_C7H7O7 <-> (2S,3R)-3-hydroxybutane-1,2,3-tricarboxylic acid_C7H10O7 | mitochondrion | 4.2.1.79 | YALI0F02497g | -
734: methylisocitrate lyase | (2S,3R)-3-hydroxybutane-1,2,3-tricarboxylic acid_C7H10O7 -> pyruvate_C3H4O3 + succinate_C4H6O4 | mitochondrion | 4.1.3.30 | YALI0C16885g or YALI0F31999g | -